Squalene and cholesterol synthesis in Lactobacillus paraplantarum DSM 10667
Subsystem of AGORA2 Lactobacillus paraplantarum DSM 10667, a genome-scale metabolic model of Lactobacillus paraplantarum DSM 10667, version 2.01. It holds 5 reactions and 5 genes.
Reactions are grouped by the subsystem they have in other AGORA2 strains.

- CoA + H+ + Hydroxymethylglutaryl-CoA <-> Acetoacetyl-CoA + Acetyl-CoA + H2O in the cytoplasm. Hydroxymethylglutaryl CoA synthase (EC 2.3.3.10), encoded by FD48_RS00320.
- ATP + (R)-mevalonate -> (R)-5-phosphonatomevalonate(3-) + ADP + H+ in the cytoplasm. Mevalonate Kinase (ATP) Cytosol, encoded by FD48_RS01565.
- (R)-5-phosphonatomevalonate(3-) + ATP -> (R)-5-Diphosphomevalonate + ADP in the cytoplasm. Phosphomevalonate Kinase, Cytosol, encoded by FD48_RS01575.
- (R)-5-Diphosphomevalonate + ATP -> ADP + CO2 + Isopentenyl diphosphate + phosphate in the cytoplasm. Diphosphomevalonate Decarboxylase, Cytosol, encoded by FD48_RS01570.
- Isopentenyl diphosphate <-> Dimethylallyl diphosphate in the cytoplasm. Isopentenyl-Diphosphate D-Isomerase (EC 5.3.3.2), encoded by FD48_RS01580.